AGORA2 Streptococcus pneumoniae GA52612: Pentose phosphate pathway
Organism: Streptococcus pneumoniae GA52612
16 reactions and 15 genes.

1. glucose 6-phosphate dehydrogenase (G6PDH2)
   D-Glucose 6-phosphate + NADP+ → 6-phospho-D-glucono-1,5-lactone + H+ + NADPH  (cytosol)
   Genes: CN19_RS07845

2. 6-Phosphogluconolactonase (PGL), EC 3.1.1.31
   6-phospho-D-glucono-1,5-lactone + H2O → 6-Phospho-D-gluconate + H+  (cytosol)
   Genes: 760858.3.1254_32.peg

3. Phosphogluconate Dehydrogenase (GND), EC 1.1.1.351, 1.1.1.44
   6-Phospho-D-gluconate + NADP+ → CO2 + NADPH + D-ribulose 5-phosphate(2-)  (cytosol)
   Genes: 760858.3.324_18.peg

4. Ribulose 5-Phosphate 3-Epimerase (RPE), EC 5.1.3.1
   D-ribulose 5-phosphate(2-) ⇌ D-xylulose 5-phosphate(2-)  (cytosol)
   Genes: CN19_RS11360

5. Transketolase (TKT1), EC 2.2.1.1
   alpha-D-Ribose 5-phosphate + D-xylulose 5-phosphate(2-) ⇌ Glyceraldehyde 3-phosphate + Sedoheptulose 7-phosphate  (cytosol)
   Genes: 760858.3.1781_42.peg or 760858.3.2011_43.peg or 760858.3.2012_44.peg

6. 2-Deoxy-D-ribose-5-phosphate acetaldehyde-lyase (DRPAr), EC 4.1.2.4
   2-deoxy-D-ribose 5-phosphate(2-) ⇌ Acetaldehyde + Glyceraldehyde 3-phosphate  (cytosol)
   Genes: CN19_RS06785

7. Transketolase (TKT2), EC 2.2.1.1
   D-Erythrose 4-phosphate + D-xylulose 5-phosphate(2-) ⇌ D-Fructose 6-phosphate + Glyceraldehyde 3-phosphate  (cytosol)
   Genes: 760858.3.1781_42.peg or 760858.3.2011_43.peg or 760858.3.2012_44.peg

8. ATPSedoheptulose 7-phosphate 1-phosphotransferase (PFK_3), EC 2.7.1.11
   ATP + Sedoheptulose 7-phosphate → ADP + H+ + Sedoheptulose 1,7-bisphosphate  (cytosol)
   Genes: CN19_RS07080

9. Sedoheptulose 1,7-bisphosphate D-glyceraldehyde-3-phosphate-lyase (FBA3), EC 4.1.2.13
   Sedoheptulose 1,7-bisphosphate ⇌ Dihydroxyacetone phosphate + D-Erythrose 4-phosphate  (cytosol)
   Genes: CN19_RS05725

10. Ribose-5-Phosphate Isomerase (RPI), EC 5.3.1.6
   alpha-D-Ribose 5-phosphate ⇌ D-ribulose 5-phosphate(2-)  (cytosol)
   Genes: CN19_RS06715

11. Phosphopentomutase (PPM), EC 5.4.2.-, 5.4.2.2, 5.4.2.7
   alpha-D-Ribose 1-phosphate ⇌ alpha-D-Ribose 5-phosphate  (cytosol)
   Genes: CN19_RS06720

12. Phosphoribosylpyrophosphate Synthetase (PRPPS), EC 2.7.6.1
   ATP + alpha-D-Ribose 5-phosphate ⇌ AMP + H+ + 5-Phospho-alpha-D-ribose 1-diphosphate  (cytosol)
   Genes: CN19_RS03260 or CN19_RS12355

13. L-ribulokinase (L-ribulose) (RBK_L1), EC 2.7.1.16
   ATP + L-Ribulose → ADP + H+ + L-Ribulose 5-phosphate  (cytosol)

14. Xylitol Dehydrogenase (D-Xyulose-Forming) (XYLTD_Dr), EC 1.1.1.9
   NAD+ + xylitol ⇌ H+ + NADH + D-xylulose  (cytosol)
   Genes: CN19_RS07975

15. Xylulokinase (XYLK), EC 2.7.1.17
   ATP + D-xylulose → ADP + H+ + D-xylulose 5-phosphate(2-)  (cytosol)

16. 2-Deoxy-D-Ribose 1-Phosphate 1, 5-Phosphomutase Ec:5.4.2.7 (r0570)
   2-Deoxy-D-ribose 1-phosphate ⇌ 2-deoxy-D-ribose 5-phosphate(2-)  (cytosol)
   Genes: CN19_RS06720